SRR9220541.asm1 (Gibbons-Lab/2021_microbiome_course_data): Energy Production and Conversion
Organism: an organism or community that the file does not name
11 reactions and 9 genes.
The model file names no subsystems; reactions are grouped by the subsystem or pathway that their identifiers have in BiGG, VMH, KEGG or MetaCyc, so a group may be only a fragment of its pathway.

1. Salicin 6-phosphate glucohydrolase
   H2O + Salicin 6-phosphate <=> 2-(Hydroxymethyl)phenol + Beta D glucose 6 phosphate  (cytosol)
   Genes: k141_184_24

2. Acylphosphatase (2)
   Acetyl phosphate + H2O => Acetate + H+ + Phosphate  (cytosol)
   Genes: k141_266_158

3. Acetyl-CoA synthetase
   Acetate + ATP + CoA => Acetyl-CoA + AMP + Diphosphate  (cytosol)
   Genes: k141_71_135

4. Isocitrate:NADP+ oxidoreductase (decarboxylating)
   Isocitrate + NADP+ <=> H+ + NADPH + Oxalosuccinate  (cytosol)
   Genes: k141_266_5

5. Oxalosuccinate carboxy-lyase (2-oxoglutarate-forming)
   H+ + Oxalosuccinate => 2-Oxoglutarate + CO2  (cytosol)
   Genes: k141_266_5

6. Lactate-quinone oxidoreductase
   L-Lactate + Menaquinone 7 => Menaquinol 7 + Pyruvate  (cytosol)
   Genes: k141_138_20

7. Pyruvate:menaquinone oxidoreductase
   H2O + Menaquinone 7 + Pyruvate => Acetate + CO2 + Menaquinol 7  (cytosol)
   Genes: k141_261_5

8. Malate dehydrogenase (menaquinone 7 as acceptor)
   L-Malate + Menaquinone 7 => Menaquinol 7 + Oxaloacetate  (cytosol)
   Genes: k141_138_20

9. Phosphofructokinase (s7p)
   ATP + Sedoheptulose 7-phosphate => ADP + Sedoheptulose 1,7-bisphosphate + H+  (cytosol)
   Genes: k141_23_18

10. Glyceraldehyde-3-phosphate dehydrogenase
   Glyceraldehyde 3-phosphate + NAD+ + Phosphate => 3-Phospho-D-glyceroyl phosphate + NADH + H+  (cytosol)
   Genes: k141_2_10

11. Glyceraldehyde-3-phosphate dehydrogenase (NADP)
   3-Phospho-D-glyceroyl phosphate + NADPH + H+ => Glyceraldehyde 3-phosphate + NADP+ + Phosphate  (cytosol)
   Genes: k141_274_5

Genes: k141_184_24, k141_71_135, k141_266_158, k141_2_10, k141_274_5, k141_266_5, k141_138_20, k141_23_18, k141_261_5